Histidine metabolism in Mycobacterium bovis BCG str. Mexico
Subsystem of Path2Models BMID000000140279, a genome-scale metabolic model of Mycobacterium bovis BCG str. Mexico. It holds 11 reactions and 22 genes.
The model assigns no subsystems; reactions are grouped by the KEGG pathway of their KEGG reaction, so a group may be only a fragment of its pathway. Arrows are two-way because the pipeline did not curate directions.

1. N-Methylhistamine:oxygen oxidoreductase (deaminating) (copper-containing) (MNXR3522_i), EC 1.4.3.4
   H2O + N(tele)-methylhistaminium + dioxygen <-> NH4(+) + hydrogen peroxide + 1-methylimidazole-4-acetaldehyde  (intracellular)
   Genes: BCGMEX_3191
   KEGG R04674

2. 1-(5-phospho-D-ribosyl)-ATP:diphosphate phospho-alpha-D-ribosyl-transferase (MNXR55088_i), EC 2.4.2.17
   ATP + 5-phosphoribosyl diphosphate <-> diphosphate(3-) + 1-(5-phospho-D-ribosyl)-ATP  (intracellular)
   Genes: BCGMEX_2123c or MetaCyc_GJXR_2147_MONOMER
   KEGG R01071

3. Phosphoribosyl-ATP pyrophosphohydrolase (MNXR4426_i), EC 3.6.1.31
   H(+) + diphosphate(3-) + 1-(5-phosphoribosyl)-5'-AMP <-> 1-(5-phospho-D-ribosyl)-ATP + H2O  (intracellular)
   Genes: BCGMEX_2124c or MetaCyc_GJXR_2148_MONOMER
   KEGG R04035

4. 5-Amino-2-oxopentanoate:2-oxoglutarate aminotransferase (MNXR31722_i), EC 2.6.1.9
   3-(imidazol-4-yl)-2-oxopropyl phosphate(2-) + L-glutamate <-> L-histidinol phosphate(1-) + 2-oxoglutarate  (intracellular)
   Genes: BCGMEX_1610 or BCGMEX_2237c or BCGMEX_3834 or MetaCyc_GJXR_1632_MONOMER
   KEGG R03243

5. L-Histidinol-phosphate phosphohydrolase (MNXR2969_i), EC 3.1.3.15
   L-histidinol(1+) + phosphate <-> L-histidinol phosphate(1-) + H2O  (intracellular)
   Genes: BCGMEX_3157 or MetaCyc_GJXR_1633_MONOMER
   KEGG R03013

6. D-erythro-1-(Imidazol-4-yl)glycerol 3-phosphate hydro-lyase (MNXR3090_i), EC 4.2.1.19
   3-(imidazol-4-yl)-2-oxopropyl phosphate(2-) + H2O <-> D-erythro-1-(imidazol-4-yl)glycerol 3-phosphate(2-)  (intracellular)
   Genes: BCGMEX_1611 or MetaCyc_GJXR_1633_MONOMER
   KEGG R03457

7. R04558 (MNXR31741_i), EC 2.4.2.-, 4.1.3.-
   H(+) + D-erythro-1-(imidazol-4-yl)glycerol 3-phosphate(2-) + 5-amino-1-(5-phospho-D-ribosyl)imidazole-4-carboxamide(2-) + L-glutamate <-> 5-[(5-phospho-1-deoxy-D-ribulos-1-ylimino)methylamino]-1-(5-phospho-D-ribosyl)imidazole-4-carboxamide + L-glutamine zwitterion  (intracellular)
   Genes: BCGMEX_1615 or BCGMEX_1612 or MetaCyc_GJXR_1634_MONOMER or MetaCyc_GJXR_1637_MONOMER
   KEGG R04558

8. N-(5'-Phospho-D-ribosylformimino)-5-amino-1- (5''-phospho-D-ribosyl)-4-imidazolecarboxamide ketol-isomerase (MNXR4439_i), EC 5.3.1.16
   1-(5-phospho-D-ribosyl)-5-[(5-phospho-D-ribosylamino)methylideneamino]imidazole-4-carboxamide(4-) <-> 5-[(5-phospho-1-deoxy-D-ribulos-1-ylimino)methylamino]-1-(5-phospho-D-ribosyl)imidazole-4-carboxamide  (intracellular)
   Genes: BCGMEX_1613 or MetaCyc_GJXR_1635_MONOMER
   KEGG R04640

9. 1-(5-phospho-D-ribosyl)-AMP 1,6-hydrolase (MNXR4424_i), EC 3.5.4.19
   1-(5-phospho-D-ribosyl)-5-[(5-phospho-D-ribosylamino)methylideneamino]imidazole-4-carboxamide(4-) <-> 1-(5-phosphoribosyl)-5'-AMP + H2O  (intracellular)
   Genes: BCGMEX_1616 or MetaCyc_GJXR_1638_MONOMER
   KEGG R04037

10. L-histidinal:NAD+ oxidoreductase (MNXR59227_i), EC 1.1.1.23
   H2O + L-histidinal + NAD(+) <-> 2 H(+) + NADH(2-) + L-histidine zwitterion  (intracellular)
   Genes: BCGMEX_1609 or MetaCyc_GJXR_1631_MONOMER
   KEGG R01163

11. L-Histidinol:NAD+ oxidoreductase (MNXR58251_i), EC 1.1.1.23
   H(+) + NADH(2-) + L-histidinal <-> L-histidinol(1+) + NAD(+)  (intracellular)
   Genes: BCGMEX_1609 or MetaCyc_GJXR_1631_MONOMER
   KEGG R03012